Exchange/demand reaction in Cronobacter sakazakii ES713
Subsystem of AGORA2 Cronobacter sakazakii ES713, a genome-scale metabolic model of Cronobacter sakazakii ES713, version 2.01. It holds 209 reactions and 103 genes.

- ATP + H2O => ADP + H+ + phosphate in the cytosol. Demand for ATP, Cytosolic, no gene assigned. MetaNetX MNXR892.
- => DNA replication in the cytosol. DNA replication, encoded by GS3_RS08755 and unknown gene and GS3_RS14980 and unknown genes and GS3_RS08735 and (GS3_RS02660 or WP_004387475.1) and (GS3_RS01640 or GS3_RS04235) and (gyrB [WP_004385998.1] or GS3_RS04220) and GS3_RS10285 and GS3_RS04760 and GS3_RS16930 and unknown gene and GS3_RS03570 and GS3_RS01975 and unknown gene and GS3_RS04230 and unknown gene and GS3_RS07595 and unknown gene.
- => Protein biosynthesis in the cytosol. Protein biosynthesis, encoded by GS3_RS05555 and GS3_RS01550 and GS3_RS05170 and GS3_RS06300 and GS3_RS05215 and GS3_RS12525 and GS3_RS05160 and GS3_RS05180 and GS3_RS02010 and GS3_RS05255 and (GS3_RS05120 or WP_004388631.1) and GS3_RS17720 and GS3_RS20710 and GS3_RS16880 and GS3_RS05260 and unknown gene and GS3_RS05365 and GS3_RS11075 and GS3_RS05265 and unknown gene and GS3_RS06760 and unknown gene and GS3_RS10095 and GS3_RS12340 and GS3_RS17715 and GS3_RS17705 and (GS3_RS22485 or GS3_RS21870) and GS3_RS05200 and GS3_RS11675 and GS3_RS10080 and GS3_RS09030 and GS3_RS16290 and GS3_RS05195 and GS3_RS05275 and unknown gene and GS3_RS05190 and GS3_RS08630 and GS3_RS05185 and GS3_RS06305 and GS3_RS10365 and GS3_RS05235 and GS3_RS05230 and GS3_RS18285 and GS3_RS05060 and GS3_RS05270 and GS3_RS12520 and GS3_RS05210 and GS3_RS06755 and GS3_RS07970 and GS3_RS05240 and GS3_RS17725 and GS3_RS21880 and GS3_RS14990 and GS3_RS05055 and GS3_RS12335 and GS3_RS20780 and unknown gene and GS3_RS12235 and GS3_RS09640 and GS3_RS05245 and GS3_RS11085 and GS3_RS07980 and GS3_RS21805 and (GS3_RS14410 or GS3_RS03565) and GS3_RS05050 and GS3_RS05250 and GS3_RS05165 and GS3_RS16135 and GS3_RS14665 and GS3_RS05280 and GS3_RS10260 and GS3_RS05150 and GS3_RS05220 and GS3_RS05225 and GS3_RS03070 and GS3_RS05205 and unknown gene.
- => RNA transcription in the cytosol. RNA transcription, encoded by unknown genes and GS3_RS10090 and GS3_RS12255 and (rnc [WP_004387379.1] or GS3_RS01305) and (rpoD [WP_004385591.1] or GS3_RS08620) and GS3_RS08655 and unknown gene and GS3_RS02280 and GS3_RS05040 and GS3_RS05045 and (GS3_RS04240 or rnpA [WP_004386002.1]) and GS3_RS05155.
Boundary reactions, cytosol, leaves the system: 4-Hydroxy-benzyl alcohol; 5-deoxyribose; 5-Methylthio-D-ribose; S-Adenosyl-4-methylthio-2-oxobutanoate; Hydroquinone; Sodium; Biotin; 5-Deoxyadenosine; [ThiS protein].
Boundary reactions, cytosol, both ways: 4,5-dihydroxy-2,3-pentanedione; Produced biomass; Sulfur; Thiocarboxy-[ThiS protein].
Boundary reactions, extracellular space, both ways: (S)-propane-1,2-diol; 2-Dehydro-3-deoxy-D-gluconate; 2-Demethylmenaquinone 8; 2-Hydroxyphenylacetate; L-dopa; 4-Aminobutanoate; 5-Aminosalicylic Acid (Mesalamine); 5-Fluorouracil; 7-Aminoclonazepam; chenodeoxycholate; L-cysteate(1-); Acetate; N-Acetyl-5-Aminosalicylic Acid; Acetaldehyde; N-acetyl-D-glucosamine; N-Acetylisoniazid; N-acetylneuraminate; (R)-Acetoin; Adenosylcobalamin; D-alanine; L-alanine; L-alanyl-L-aspartate; L-alanyl-L-glutamine; L-alanyl-L-glutamate; L-alanylglycine; L-alanyl-L-histidine; L-alanyl-L-leucine; L-alanyl-L-threonine; 7-Amino Nitrozepam; L-arabinose; Arabinotriose; Arbutin; L-arginine; arsenite; arsenate; L-aspartate; butanesulfonate; calcium(2+); Cob(I)alamin; Cob(II)alamin; Cadmium; cellobiose; L-cysteinylglycine; Chloramphenicol; Cholate; Citrate; Chloride; Carbon dioxide; Co2+; cytosine; Cu2+; Clonazepam; deoxycholic acid; laurate; Gemcitabine; 2,2-Difluorodeoxyuridine; glycochenodeoxycholate; Diacetyl; Dimethyl sulfide; Dimethyl sulfoxide; Dopamine; 2-deoxy-D-ribose; ethanesulfonate; Ethanol; 5-Fluorocytosine; Fe2+; Fe3+; Ferrichrome; Formate; D-Fructose; Fumarate; D-Galactose; D-Galactarate; D-Galactonate; galactitol; D-Galacturonate; D-Glucosamine; glycolaldehyde; glycocholate; D-glucose; D-gluconate; D-glucarate(2-); D-glucuronate; L-glutamine; L-glutamate; Glycine; Glycyl-L-asparagine; Glycyl-L-aspartate; glycine betaine; Glycerol; Glycerol 3-phosphate; Gly-Cys; Glycyl-L-glutamine; Glycyl-L-glutamate; Glycylleucine; Glycyl-L-methionine; Glycylphenylalanine; Glycylproline; Glycyl-L-tyrosine; proton; Water; hexanesulfonate; Hg2+; L-histidine; Hypoxanthine; L-isoleucine; myo-inositol; Isethionic acid; Isoniazid; potassium; Kestose (2 fru, 1 glc inulin-type fructo-oligosaccharide); Kestopentaose (4 fru, 1 glc inulin-type fructo-oligosaccharide); Kestotetraose (3 fru, 1 glc inulin-type fructo-oligosaccharide); D-lactate; L-lactate; Lactulose; Lactose; L-leucine; L-lysine; L-Lyxose; L-malate; Maltose; Maltohexaose; maltotriose; D-Mannose; mannotriose (beta-1,4); Melibiose; methanol; D-Methionine; L-methionine; L-methionyl-L-alanine; L-methionine-R-sulfoxide; L-Methionine Sulfoxide; magnesium; Mn2+; D-Mannitol; 3-(n-Morpholino)Propanesulfonic Acid; Menaquinone 8; methanesulfonate; Sodium; Nitrosochloramphenicol; Ammonium; nickel; NMN; Nitrite; Nitrate; Nitrazepam, Benzalin, Neozepam; O2; octadecanoate (n-C18:0); Ornithine.
Boundary reactions, extracellular space, both ways: oxalate(2-); Lead; p-Cresol; L-phenylalanine; Protoheme; hydrogenphosphate; Pimelate; (R)-Pantothenate; Diphosphate; Phenylpropanoate; L-proline; Putrescine; Pyruvate; Raffinose; D-ribose; L-Rhamnose; Salicin; D-glucitol; D-serine; L-serine; Siroheme; sulfate; Spermidine; Stachyose; Succinate; Sucrose; sulfoacetate; Taurine; taurocholate; taurochenodeoxycholate; Taurodeoxycholic acid; Thiamin; Trehalose; L-tryptophan; thiosulfate(2-); tetradecanoate (n-C14:0); L-tyrosine; uracil; L-valine; Xanthine; aldehydo-D-xylose; Zinc.